One subsystem of 45979.5 (emmamglass/ProbioticsAndWomensHealth), a genome-scale metabolic model of Nocardia pseudobrasiliensis: 23 reactions and 57 genes.
The model file names no subsystems; reactions are grouped by the subsystem or pathway that their identifiers have in BiGG, VMH, KEGG or MetaCyc, so a group may be only a fragment of its pathway.
Identifiers like ntp:CRH09_25825 are KEGG genes, often of other species, which seem to stand in for this genome's matching genes.

- Tartrate + NAD <=> Oxaloglycolate + NADH + H+ in the cytosol. tartrate dehydrogenase (EC 1.1.1.93), encoded by ntp:CRH09_25825 or nah:F5544_25175.
- meso-Tartrate + NAD <=> NADH + H+ + Oxaloglycolate in the cytosol. meso-Tartaric acid:NAD+ oxidoreductase (EC 1.1.1.93), encoded by ntp:CRH09_25825 or nah:F5544_25175.
- Ethylmalonyl-CoA <=> (2R)-ethylmalonyl-CoA in the cytosol. (2S)-ethylmalonyl-CoA epimerase (EC 5.1.99.1), encoded by nno:NONO_c12700 or mmc:Mmcs_2857 or sgr:SGR_2139 or cni:Calni_1046 or erz:ER308_05845 or ssil:SOLI23_14250.
- 2 H2O2 => 2 H2O + O2 in the cytosol. CAT (EC 1.11.1.21, 1.11.1.6), encoded by nno:NONO_c03180 or nad:NCTC11293_03226 or rsa:RSal33209_0845.
- D-Ribulose 1,5-bisphosphate + O2 => 2 H+ + 3-Phosphoglycerate + 2-Phosphoglycolate in the cytosol. D-Ribulose 1,5-bisphosphate carboxy-lyase (dimerizing) (EC 4.1.1.-, 4.1.1.39), encoded by ntp:CRH09_17995 or nno:NONO_c39830.
- 2-Phosphoglycolate + H2O => Phosphate + Glycolate in the cytosol. Phosphoglycolate Phosphatase, Glyoxysomal (EC 3.1.3.18), encoded by atw:C0099_06105 or sdx:C4B68_22335 or cter:A606_04300 or ntp:CRH09_24075 or ntp:CRH09_26260 or aer:AERYTH_13685.
- Glycolate + NADP <=> NADPH + Glyoxalate + H+ in the cytosol. Glyoxylate Reductase (Nadp+) (EC 1.1.1.26, 1.1.1.79), encoded by plap:EAO79_03370 or actn:L083_2737.
- 2 Glyoxalate + H+ <=> Tartronate semialdehyde + CO2 in the cytosol. Glyoxylate Carboxy-Lyase (Dimerizing; Tartronate-Semialdehyde-Forming) (EC 4.1.1.47), encoded by ntp:CRH09_09375.
- NADP + Glycerate <=> NADPH + H+ + Tartronate semialdehyde in the cytosol. (R)-Glycerate:NADP+ oxidoreductase (EC 1.1.1.60), encoded by ntp:CRH09_09380 or ara:Arad_3557.
- NAD + Glycerate <=> NADH + H+ + Tartronate semialdehyde in the cytosol. 2-Hydroxy-3-Oxopropionate Reductase (EC 1.1.1.60), encoded by ntp:CRH09_09380 or ara:Arad_3557.
- Hydroxypyruvate <=> Tartronate semialdehyde in the cytosol. Hydroxypyruvate Aldose-Ketose-Isomerase (EC 5.3.1.22), encoded by ntp:CRH09_09385.
- NAD + Glycolate <=> NADH + Glyoxalate + H+ in the cytosol. Glycolate dehydrogenase (NAD) (EC 1.1.1.26, 1.1.1.29, 1.1.99.14), encoded by smai:EXU30_05755.
- 4-Hydroxy-2-oxoglutarate <=> Pyruvate + Glyoxalate in the cytosol. 2-Keto-4-Hydroxyglutaric Aldolase (EC 4.1.3.16, 4.1.3.42), encoded by ntp:CRH09_13600.
- D-threo-Isocitric acid <=> Succinate + Glyoxalate in the cytosol. ICL (EC 4.1.3.1), encoded by nbr:O3I_039170.
- O2 + Glycolate => H2O2 + Glyoxalate in the cytosol. (S)-2-Hydroxy-Acid Oxidase (EC 1.1.3.15), encoded by mpa:MAP_2517 or cdp:CD241_1149 or ntp:CRH09_06625.
- Oxalate + H+ => CO2 + Formate in the cytosol. Oxalate Decarboxylase (EC 4.1.1.2), encoded by nbr:O3I_022045 or rpt:Rpal_1526 or ntp:CRH09_25370.
- NAD + Formate => NADH + CO2 in the cytosol. Nad+ Oxidoreductase (EC 1.17.1.9, 1.2.1.2), encoded by msm:MSMEG_3521 or art:Arth_3721 or mrh:MycrhN_3750 or atw:C0099_14840.
- H2O + 10-Formyltetrahydrofolate <=> Formate + H+ + Tetrahydrofolate in the cytosol. Formyltetrahydrofolate Hydrolase (EC 3.5.1.10), encoded by nod:FOH10_34140.
- NAD + Glycine + Tetrahydrofolate <=> NADH + CO2 + NH3 + 5-10-Methylenetetrahydrofolate in the cytosol. Aminomethyltransferase (EC 1.4.4.2, 1.8.1.4, 2.1.2.10), encoded by nod:FOH10_15370 or siw:GH266_23045 or ntp:CRH09_12315 or nde:NIDE1059 or cthm:CFE_2278 or ntp:CRH09_11370 or ntp:CRH09_37415 or ntp:CRH09_16575 or dru:Desru_3401 or nod:FOH10_15375 or ntp:CRH09_16550 or htr:EPV75_09235.
- (R)-3-Hydroxybutanoyl-CoA + NADP <=> NADPH + H+ + Acetoacetyl-CoA in the cytosol. (R)-3-Hydroxybutanoyl-CoA:NADP+ oxidoreductase (EC 1.1.1.36), encoded by mmar:MODMU_2457.
- (R)-3-Hydroxybutanoyl-CoA <=> H2O + Crotonyl-CoA in the cytosol. (3R)-3-Hydroxybutanoyl-CoA hydro-lyase (EC 4.2.1.55), encoded by tim:GMBLW1_02750 or pzu:PHZ_c3159 or dwd:DSCW_55620.
- NADP + Ethylmalonyl-CoA <=> NADPH + CO2 + Crotonyl-CoA in the cytosol. Ethylmalonyl-Coa:Nadp+ Oxidoreductase (Decarboxylating) (EC 1.3.1.85), encoded by psuu:Psuf_066920.
- ATP + CoA + Oxalate => Oxalyl-CoA + PPi + AMP + H+ in the cytosol. Oxalate:CoA ligase (AMP-forming) (EC 6.2.1.8), encoded by sall:SAZ_41485.

Subsystem: Glyoxylate and dicarboxylate metabolism